One subsystem of AGORA2 Clostridium sp D5, a genome-scale metabolic model of Clostridium sp D5, version 2.01: 7 reactions and 8 genes.

reaction | equation | compartment | EC | gene rule | PMID
N-acetylglutamate synthase | Acetyl-CoA + L-glutamate -> N-acetyl-L-glutamate(2-) + CoA + H+ | cytosol | 2.3.1.1 | HMPREF0240_RS08245 | -
Acetylornithine deacetylase, reversible | N(2)-acetyl-L-ornithine + H2O <-> Acetate + Ornithine | cytosol | 3.5.1.14, 3.5.1.16 | HMPREF0240_RS05595 or HMPREF0240_RS01390 | -
ornithine carbamoyltransferase | Carbamoyl phosphate + Ornithine <-> L-citrulline + H+ + phosphate | cytosol | 2.1.3.3 | HMPREF0240_RS23680 or HMPREF0240_RS05590 | -
Ornithine Decarboxylase | H+ + Ornithine -> CO2 + Putrescine | cytosol | 4.1.1.17 | HMPREF0240_RS19400 | -
Spermidine Synthase | S-Adenosylmethioninamine + Putrescine -> 5-Methylthioadenosine + H+ + Spermidine | cytosol | 2.5.1.16 | HMPREF0240_RS21650 | -
N-acetyl-g-glutamyl-phosphate reductase | 2-acetamido-5-oxopentanoate + NADP+ + phosphate <-> N-acetyl-L-gamma-glutamyl phosphate(3-) + H+ + NADPH | cytosol | 1.2.1.38 | HMPREF0240_RS08235 | -
L-Glutamate 5-Semialdehyde Dehydratase (Spontaneous) | L-Glutamate 5-semialdehyde -> 1-Pyrroline-5-carboxylate + H2O + H+ | cytosol | - | - | -

Subsystem: Urea cycle